AnabaenaPCC7120 (extrevaro/CYANICA): Pantothenate and CoA biosynthesis
Organism: an organism or community that the file does not name
17 reactions and 16 genes.

1. L-Aspartate 1-carboxy-lyase (R00489), EC 4.1.1.11, 4.1.1.15
   L-Aspartate -> CO2 + beta-Alanine  (vegetative cell cytoplasm)
   Genes: all3569

2. (R)-Pantoate:beta-alanine ligase (AMP-forming) (R02473), EC 6.3.2.1
   ATP + beta-Alanine + (R)-Pantoate -> AMP + PPi + Pantothenate  (vegetative cell cytoplasm)
   Genes: alr2936

3. ATP:pantothenate 4'-phosphotransferase (R03018), EC 2.7.1.33
   ATP + Pantothenate -> ADP + D-4'-Phosphopantothenate  (vegetative cell cytoplasm)
   Genes: alr3896

4. (R)-4'-Phosphopantothenate:L-cysteine ligase (R04230), EC 4.1.1.36, 6.3.2.5
   ATP + L-Cysteine + D-4'-Phosphopantothenate -> AMP + PPi + (R)-4'-Phosphopantothenoyl-L-cysteine  (vegetative cell cytoplasm)
   Genes: all3111

5. N-[(R)-4'-Phosphopantothenoyl]-L-cysteine carboxy-lyase (R03269), EC 4.1.1.36, 6.3.2.5
   (R)-4'-Phosphopantothenoyl-L-cysteine -> CO2 + Pantetheine 4'-phosphate  (vegetative cell cytoplasm)
   Genes: all3111

6. ATP:pantetheine-4'-phosphate adenylyltransferase (R03035), EC 2.7.1.24, 2.7.7.3
   ATP + Pantetheine 4'-phosphate -> PPi + Dephospho-CoA  (vegetative cell cytoplasm)
   Genes: alr4700

7. ATP:dephospho-CoA 3'-phosphotransferase (R00130), EC 2.7.1.24, 2.7.7.3
   ATP + Dephospho-CoA -> ADP + CoA  (vegetative cell cytoplasm)
   Genes: all1754

8. phosphopantothenate-cysteine ligase (R04231), EC 4.1.1.36, 6.3.2.5
   CTP + L-Cysteine + D-4'-Phosphopantothenate -> PPi + CMP + (R)-4'-Phosphopantothenoyl-L-cysteine  (vegetative cell cytoplasm)
   Genes: all3111

9. CoA:apo-[acyl-carrier-protein] pantetheinephosphotransferase (R01625), EC 2.7.8.7
   CoA + Apo-[acyl-carrier-protein] <-> Adenosine 3',5'-bisphosphate + Acyl-carrier protein  (vegetative cell cytoplasm)
   Genes: all5359

10. (R)-Pantoate:NADP+ 2-oxidoreductase (R02472), EC 1.1.1.169
   NADP+ + (R)-Pantoate <-> H+ + NADPH + 2-Dehydropantoate  (vegetative cell cytoplasm)
   Genes: all1319

11. ATP:pantothenate 4'-phosphotransferase (R02971), EC 2.7.1.33, 2.7.1.34
   ATP + Pantetheine -> ADP + Pantetheine 4'-phosphate  (vegetative cell cytoplasm)
   Genes: alr3896

12. ATP:pantothenate 4'-phosphotransferase (R04391), EC 2.7.1.33
   ATP + N-((R)-Pantothenoyl)-L-cysteine -> ADP + (R)-4'-Phosphopantothenoyl-L-cysteine  (vegetative cell cytoplasm)
   Genes: alr3896

13. pyruvate:thiamin diphosphate acetaldehydetransferase (R00014), EC 1.2.4.1, 4.1.1.1
   Thiamin diphosphate + Pyruvate -> CO2 + 2-(alpha-Hydroxyethyl)thiamine diphosphate  (vegetative cell cytoplasm)
   Genes: (all0122 and alr2708) or ((all4613 or all3555) and alr4627)

14. 2-Acetolactate pyruvate-lyase (carboxylating) (R03050), EC 2.2.1.6
   Pyruvate + 2-(alpha-Hydroxyethyl)thiamine diphosphate -> Thiamin diphosphate + 2-Acetolactate  (vegetative cell cytoplasm)
   Genes: (all4613 or all3555) and alr4627

15. 2,3-Dihydroxy-3-methylbutanoate:NADP+ oxidoreductase (isomerizing) (R03051), EC 1.1.1.86
   H+ + NADPH + 2-Acetolactate -> NADP+ + 2,3-Dihydroxy-3-methylbutanoate  (vegetative cell cytoplasm)
   Genes: all2315

16. 2,3-Dihydroxy-3-methylbutanoate hydro-lyase (R01209), EC 4.2.1.9
   2,3-Dihydroxy-3-methylbutanoate -> H2O + 3-Methyl-2-oxobutanoic acid  (vegetative cell cytoplasm)
   Genes: alr2771

17. 5,10-Methylenetetrahydrofolate:3-methyl-2-oxobutanoate (R01226), EC 2.1.2.11
   H2O + 5,10-Methylenetetrahydrofolate + 3-Methyl-2-oxobutanoic acid -> Tetrahydrofolate + 2-Dehydropantoate  (vegetative cell cytoplasm)
   Genes: all1522